One subsystem of AGORA2 Lachnobacterium bovis DSM 14045, a genome-scale metabolic model of Lachnobacterium bovis DSM 14045, version 2.01: 121 reactions and 110 genes.
Reactions are grouped by the subsystem they have in other AGORA2 strains.

1. Demand for ATP, Cytosolic
   ATP + H2O => ADP + H+ + phosphate  (cytoplasm)
   MetaNetX MNXR892

2. DNA replication
   => DNA replication  (cytoplasm)
   Genes: BLV79_RS02235 and BLV79_RS10945 and unknown gene and (BLV79_RS00170 or BLV79_RS05085) and BLV79_RS08620 and BLV79_RS06810 and BLV79_RS02190 and (BLV79_RS00095 or BLV79_RS10930) and BLV79_RS07350 and BLV79_RS05795 and BLV79_RS00415 and (BLV79_RS08265 or BLV79_RS09090 or BLV79_RS01800 or BLV79_RS10130) and unknown gene and BLV79_RS01685 and (BLV79_RS04270 or BLV79_RS00100 or BLV79_RS10925) and BLV79_RS04575 and unknown gene and BLV79_RS10950 and BLV79_RS01680 and BLV79_RS03145 and unknown gene and (BLV79_RS05440 or BLV79_RS11035) and unknown gene

3. Protein biosynthesis
   => Protein biosynthesis  (cytoplasm)
   Genes: BLV79_RS02880 and BLV79_RS11940 and BLV79_RS10755 and BLV79_RS08385 and BLV79_RS03635 and BLV79_RS07220 and BLV79_RS02825 and BLV79_RS03700 and BLV79_RS02850 and BLV79_RS07340 and BLV79_RS03175 and BLV79_RS10955 and BLV79_RS01085 and BLV79_RS01500 and BLV79_RS03755 and BLV79_RS02240 and BLV79_RS03655 and BLV79_RS05780 and BLV79_RS03710 and BLV79_RS03725 and BLV79_RS03730 and BLV79_RS03765 and BLV79_RS02230 and BLV79_RS07415 and BLV79_RS03675 and BLV79_RS03715 and BLV79_RS08775 and BLV79_RS03690 and BLV79_RS03770 and BLV79_RS01765 and BLV79_RS04570 and BLV79_RS03660 and BLV79_RS02885 and BLV79_RS07945 and BLV79_RS01760 and BLV79_RS03290 and BLV79_RS01850 and BLV79_RS03760 and BLV79_RS03350 and BLV79_RS03665 and BLV79_RS02845 and BLV79_RS01345 and BLV79_RS01300 and unknown gene and BLV79_RS01700 and BLV79_RS03680 and unknown genes and BLV79_RS03645 and BLV79_RS03685 and BLV79_RS08170 and BLV79_RS07405 and BLV79_RS03720 and BLV79_RS03705 and BLV79_RS03670 and BLV79_RS03195 and BLV79_RS02855 and BLV79_RS03125 and BLV79_RS02415 and BLV79_RS10230 and BLV79_RS07410 and BLV79_RS09130 and BLV79_RS01355 and BLV79_RS09160 and BLV79_RS04330 and BLV79_RS03695 and BLV79_RS01960 and BLV79_RS03630 and BLV79_RS02265 and BLV79_RS11935 and BLV79_RS01305 and BLV79_RS00125 and BLV79_RS01955 and BLV79_RS03780 and (BLV79_RS08165 or BLV79_RS07420) and BLV79_RS03640 and BLV79_RS03650

4. RNA transcription
   => RNA transcription  (cytoplasm)
   Genes: BLV79_RS02875 and BLV79_RS01740 and BLV79_RS03140 and BLV79_RS05435 and BLV79_RS02870 and unknown gene and BLV79_RS03775 and BLV79_RS10960 and BLV79_RS12415 and BLV79_RS05805 and unknown genes

Boundary reactions, cytoplasm, leaves the system: 4-Hydroxy-benzyl alcohol; 5-deoxyribose; Hydroquinone; Biotin.

Boundary reactions, cytoplasm, both ways: 4,5-dihydroxy-2,3-pentanedione; Produced biomass; Peptidoglycan polymer (n-1 subunits).

Boundary reactions, extracellular, both ways: meso-2,6-Diaminoheptanedioate; L-cysteate(1-); Acetate; N-acetyl-D-glucosamine; Adenosylcobalamin; L-alanine; L-alanyl-L-aspartate; L-alanyl-L-glutamine; L-alanyl-L-glutamate; L-alanylglycine; L-alanyl-L-histidine; L-alanyl-L-leucine; L-alanyl-L-threonine; L-arabinose; Arabinotriose; Arbutin; L-arginine; Biotin; Butyrate; butanesulfonate; calcium(2+); Cob(I)alamin; Cob(II)alamin; Cadmium; cellobiose; L-cysteinylglycine; Chloride; Carbon dioxide; Co2+; chromate; Cu2+; ethanesulfonate; Fe2+; Fe3+; Folate; Formate; D-Fructose; galactitol; D-Glucosamine; D-glucose; L-glutamate; Glycyl-L-asparagine; Glycyl-L-aspartate; Glycerol; Gly-Cys; Glycyl-L-glutamine; Glycyl-L-glutamate; Glycylleucine; Glycyl-L-methionine; Glycylphenylalanine; Glycylproline; Glycyl-L-tyrosine; proton; Water; hexanesulfonate; Hg2+; Hypoxanthine; Isethionic acid; potassium; D-lactate; L-lactate; Lactose; L-leucine; Maltose; Maltohexaose; maltotriose; D-Mannose; mannotriose (beta-1,4); Melibiose; D-Methionine; L-methionine; L-methionyl-L-alanine; L-methionine-R-sulfoxide; L-Methionine Sulfoxide; magnesium; Mn2+; D-Mannitol; 3-(n-Morpholino)Propanesulfonic Acid; Menaquinone 7; methanesulfonate; Sodium; Nicotinate; Ammonium; O2; octadecanoate (n-C18:0); Ornithine; Lead; L-phenylalanine; Protoheme; hydrogenphosphate; L-proline; Putrescine; Ubiquinone-8; Riboflavin; Salicin; D-glucitol; L-serine; Siroheme; sulfate; Spermidine; Stachyose; Succinate; Sucrose; sulfoacetate; Taurine; Thiamin; Trehalose; L-tyrosine; uracil; Zinc.

Genes: BLV79_RS02235, BLV79_RS10945, BLV79_RS00170, BLV79_RS05085, BLV79_RS08620, BLV79_RS06810, BLV79_RS02190, BLV79_RS00095, BLV79_RS10930, BLV79_RS07350, BLV79_RS05795, BLV79_RS00415, BLV79_RS08265, BLV79_RS09090, BLV79_RS01800, BLV79_RS10130, BLV79_RS01685, BLV79_RS04270, BLV79_RS00100, BLV79_RS10925, BLV79_RS04575, BLV79_RS10950, BLV79_RS01680, BLV79_RS03145, BLV79_RS05440, BLV79_RS11035, BLV79_RS02880, BLV79_RS11940, BLV79_RS10755, BLV79_RS08385, BLV79_RS03635, BLV79_RS07220, BLV79_RS02825, BLV79_RS03700, BLV79_RS02850, BLV79_RS07340, BLV79_RS03175, BLV79_RS10955, BLV79_RS01085, BLV79_RS01500, BLV79_RS03755, BLV79_RS02240, BLV79_RS03655, BLV79_RS05780, BLV79_RS03710, BLV79_RS03725, BLV79_RS03730, BLV79_RS03765, BLV79_RS02230, BLV79_RS07415, BLV79_RS03675, BLV79_RS03715, BLV79_RS08775, BLV79_RS03690, BLV79_RS03770, BLV79_RS01765, BLV79_RS04570, BLV79_RS03660, BLV79_RS02885, BLV79_RS07945, BLV79_RS01760, BLV79_RS03290, BLV79_RS01850, BLV79_RS03760, BLV79_RS03350, BLV79_RS03665, BLV79_RS02845, BLV79_RS01345, BLV79_RS01300, BLV79_RS01700, BLV79_RS03680, BLV79_RS03645, BLV79_RS03685, BLV79_RS08170, BLV79_RS07405, BLV79_RS03720, BLV79_RS03705, BLV79_RS03670, BLV79_RS03195, BLV79_RS02855, BLV79_RS03125, BLV79_RS02415, BLV79_RS10230, BLV79_RS07410, BLV79_RS09130, BLV79_RS01355, BLV79_RS09160, BLV79_RS04330, BLV79_RS03695, BLV79_RS01960, BLV79_RS03630, BLV79_RS02265, BLV79_RS11935, BLV79_RS01305, BLV79_RS00125, BLV79_RS01955, BLV79_RS03780, BLV79_RS08165, BLV79_RS07420, BLV79_RS03640, BLV79_RS03650, BLV79_RS02875, BLV79_RS01740, BLV79_RS03140, BLV79_RS05435, BLV79_RS02870, BLV79_RS03775, BLV79_RS10960, BLV79_RS12415, BLV79_RS05805

Subsystem: Exchange/demand reaction